One subsystem of 566551.12 (emmamglass/ProbioticsAndWomensHealth), a genome-scale metabolic model of Cedecea davisae DSM 4568: 3 reactions and 3 genes.
The model file names no subsystems; reactions are grouped by the subsystem or pathway that their identifiers have in BiGG, VMH, KEGG or MetaCyc, so a group may be only a fragment of its pathway.
The model names genes by KEGG entries, such as cem:LH23_06165. These are probably homologs, not this organism's own genes.

1. Plasmanylcholine 2-acylhydrolase, EC 3.1.1.4
   1-Radyl-2-acyl-sn-glycero-3-phosphocholine + H2O <-> 1-Alkyl-sn-glycero-3-phosphocholine + Carboxylic acid + H+  (cytosol)
   Genes: cem:LH23_06165

2. Plasmenylethanolamine 2-acylhydrolase, EC 3.1.1.4
   Plasmenylethanolamine + H2O <-> 1-Alkenylglycerophosphoethanolamine + Carboxylic acid + H+  (cytosol)
   Genes: cem:LH23_06165

3. R07385, EC 3.1.4.4
   H2O + Plasmenylethanolamine <-> Aminoethanol + 2-Acyl-1-(1-alkenyl)-sn-glycero-3-phosphate + H+  (cytosol)
   Genes: dex:HWD60_04795 or nba:CUN60_01915

Subsystem: Ether lipid metabolism